Murein Recycling in an organism or community that the file does not name
Subsystem of SRR9206083.asm1 (Gibbons-Lab/2021_microbiome_course_data), a genome-scale metabolic model of an organism or community that the file does not name. It holds 34 reactions and 17 genes.
The model file names no subsystems; reactions are grouped by the subsystem or pathway that their identifiers have in BiGG, VMH, KEGG or MetaCyc, so a group may be only a fragment of its pathway.

- D-Alanyl-D-alanine + H2O → 2 D-Alanine in the cytosol. D-alanine-D-alanine dipeptidase (EC 3.4.13.22), encoded by k141_124_39.
- L-alanine-D-glutamate ⇌ L-alanine-L-glutamate in the cytosol. L-alanyl-gamma-glutamate epimerase (EC 5.1.1.20), no gene assigned.
- L-alanine-L-glutamate + H2O → L-Alanine + L-Glutamate in the cytosol. L-alanyl-gamma-L-glutamate peptidase (EC 3.4.13.18), encoded by k141_17_41 or k141_86_12.
- H2O + Two disacharide linked murein units, pentapeptide crosslinked tetrapeptide (A2pm->D-ala) (middle of chain) → Two linked disacharide pentapeptide and tetrapeptide murein units (uncrosslinked, middle of chain) in the periplasm. Murein D,D-endopeptidase (murein5px4p) (periplasm), encoded by k141_112_43 or k141_120_72 or k141_86_32.
- H2O + Three disacharide linked murein units (tetrapeptide crosslinked tetrapeptide (A2pm->D-ala) & tetrapeptide corsslinked tetrapeptide (A2pm->D-ala)) (middle of chain) → Three disacharide linked murein units (tetrapeptide crosslinked tetrapeptide (A2pm->D-ala), one uncrosslinked tetrapaptide) (middle of chain) in the periplasm. Murein D,D-endopeptidase (murein4px4px4p) (periplasm), encoded by k141_112_43 or k141_120_72 or k141_86_32.
- Three disacharide linked murein units (tetrapeptide crosslinked tetrapeptide (A2pm->D-ala), one uncrosslinked tetrapaptide) (middle of chain) → N-Acetyl-D-glucosamine(anhydrous)N-Acetylmuramyl-tetrapeptide + Two disacharide linked murein units, tetrapeptide corsslinked tetrapeptide (A2pm->D-ala) (middle of chain) in the periplasm. Murein lytic transglycosylase (murein4px4p4p) (periplasm), encoded by k141_112_225 or k141_86_29 or k141_97_81.
- N-Acetyl-D-glucosamine(anhydrous)N-Acetylmuramyl-tetrapeptide + H2O → L-alanine-D-glutamate-meso-2,6-diaminoheptanedioate-D-alanine + N-Acetyl-D-glucosamine(anhydrous)N-Acetylmuramic acid in the periplasm. N-Acetyl-D-glucosamine(anhydrous)N-Acetylmuramyl-tetrapeptide amidase (periplasm), encoded by k141_121_215.
- L-alanine-D-glutamate-meso-2,6-diaminoheptanedioate-D-alanine + H2O → L-alanine-D-glutamate-meso-2,6-diaminoheptanedioate + D-Alanine in the periplasm. Tetrapeptide L,D-carboxypeptidase (periplasm), encoded by k141_112_43.
- N-Acetyl-D-glucosamine(anhydrous)N-Acetylmuramic acid [periplasm] + H+ [periplasm] → N-Acetyl-D-glucosamine(anhydrous)N-Acetylmuramic acid [cytosol] + H+ [cytosol]. GlcNAc-anhMurNAc transport in via proton symport (periplasm), encoded by k141_81_79.
- N-Acetyl-D-glucosamine(anhydrous)N-Acetylmuramic acid + H2O → N-Acetyl-D-glucosamine + 1,6-anhydrous-N-Acetylmuramate in the cytosol. N-Acetyl-D-glucosamine(anhydrous)N-Acetylmuramyl beta -1,4-N-acetylglucosaminidase, encoded by k141_122_111 or k141_48_18.
- N-Acetyl-D-glucosamine + ATP → N-Acetyl-D-glucosamine 6-phosphate + ADP + H+ in the cytosol. N-acetylglucosamine kinase (EC 2.7.1.59), no gene assigned.
- 1,6-anhydrous-N-Acetylmuramate + ATP + H2O → N-acetylmuramate 6-phosphate + ADP + H+ in the cytosol. 1,6-anhydrous-N-Acetylmuramate kinase, no gene assigned.
- N-Acetyl-D-glucosamine(anhydrous)N-Acetylmuramyl-tetrapeptide + H2O → D-Alanine + N-Acetyl-D-glucosamine(anhydrous)N-Acetylmuramyl-tripeptide in the periplasm. N-Acetyl-D-glucosamine(anhydrous)N-Acetylmuramyl-tetrapeptide L,D-carboxypeptidase (periplasmic), encoded by k141_112_43.
- N-Acetyl-D-glucosamine(anhydrous)N-Acetylmuramyl-tripeptide + H2O → L-alanine-D-glutamate-meso-2,6-diaminoheptanedioate + N-Acetyl-D-glucosamine(anhydrous)N-Acetylmuramic acid in the periplasm. N-Acetyl-D-glucosamine(anhydrous)N-Acetylmuramyl-tripeptide amidase (periplasm), encoded by k141_121_215.
- N-Acetyl-D-glucosamine(anhydrous)N-Acetylmuramyl-tripeptide [periplasm] + H+ [periplasm] → N-Acetyl-D-glucosamine(anhydrous)N-Acetylmuramyl-tripeptide [cytosol] + H+ [cytosol]. GlcNAc-anhMurNAc tripeptide transport in via proton symport (periplasm), encoded by k141_81_79.
- N-Acetyl-D-glucosamine(anhydrous)N-Acetylmuramyl-tripeptide + H2O → L-alanine-D-glutamate-meso-2,6-diaminoheptanedioate + N-Acetyl-D-glucosamine(anhydrous)N-Acetylmuramic acid in the cytosol. N-Acetyl-D-glucosamine(anhydrous)N-Acetylmuramyl-tripeptide amidase, encoded by k141_121_215.
- L-alanine-D-glutamate-meso-2,6-diaminoheptanedioate + ATP + UDP-N-acetylmuramate → ADP + H+ + Phosphate + UDP-N-acetylmuramoyl-L-alanyl-D-gamma-glutamyl-meso-2,6-diaminopimelate in the cytosol. UDP-N-acetylmuramate:L-alanyl-gamma-D-glutamyl-meso-diaminopimelate ligase, encoded by k141_78_27.
- N-Acetyl-D-glucosamine(anhydrous)N-Acetylmuramyl-tripeptide + H2O → N-Acetyl-D-glucosamine + 1,6-anhydrous-N-Acetylmuramyl-tripeptide in the cytosol. N-Acetyl-D-glucosamine(anhydrous)N-Acetylmuramyl-tripeptide beta -1,4-N-acetylglucosaminidase, encoded by k141_122_111 or k141_48_18.
- 1,6-anhydrous-N-Acetylmuramyl-tripeptide + H2O → L-alanine-D-glutamate-meso-2,6-diaminoheptanedioate + 1,6-anhydrous-N-Acetylmuramate in the cytosol. Anhydrous-N-Acetylmuramyl-tripeptide amidase, encoded by k141_121_215.
- N-Acetyl-D-glucosamine(anhydrous)N-Acetylmuramyl-tetrapeptide [periplasm] + H+ [periplasm] → N-Acetyl-D-glucosamine(anhydrous)N-Acetylmuramyl-tetrapeptide [cytosol] + H+ [cytosol]. GlcNAc-anhMurNAc tetrapeptide transport in via proton symport (periplasm), encoded by k141_81_79.
- N-Acetyl-D-glucosamine(anhydrous)N-Acetylmuramyl-tetrapeptide + H2O → L-alanine-D-glutamate-meso-2,6-diaminoheptanedioate-D-alanine + N-Acetyl-D-glucosamine(anhydrous)N-Acetylmuramic acid in the cytosol. N-Acetyl-D-glucosamine(anhydrous)N-Acetylmuramyl-tetrapeptide amidase, encoded by k141_121_215.
- L-alanine-D-glutamate-meso-2,6-diaminoheptanedioate-D-alanine + H2O → L-alanine-D-glutamate-meso-2,6-diaminoheptanedioate + D-Alanine in the cytosol. Tetrapeptide L,D-carboxypeptidase, encoded by k141_23_36.
- L-alanine-D-glutamate-meso-2,6-diaminoheptanedioate-D-alanine + ATP + UDP-N-acetylmuramate → ADP + H+ + Phosphate + UDP-N-acetylmuramoyl-L-alanyl-D-gamma-glutamyl-meso-2,6-diaminopimelate-D-alanine in the cytosol. UDP-N-acetylmuramate:L-alanyl-gamma-D-glutamyl-meso-diaminopimelate-D-alanine ligase, encoded by k141_78_27.
- H2O + UDP-N-acetylmuramoyl-L-alanyl-D-gamma-glutamyl-meso-2,6-diaminopimelate-D-alanine → D-Alanine + UDP-N-acetylmuramoyl-L-alanyl-D-gamma-glutamyl-meso-2,6-diaminopimelate in the cytosol. UDP-N-acetylmuramoyl-L-alanyl-D-gamma-glutamyl-meso-2,6-diaminopimelate-D-alanine L,D-carboxypeptidase, encoded by k141_23_36.
- N-Acetyl-D-glucosamine(anhydrous)N-Acetylmuramyl-tetrapeptide + H2O → D-Alanine + N-Acetyl-D-glucosamine(anhydrous)N-Acetylmuramyl-tripeptide in the cytosol. N-Acetyl-D-glucosamine(anhydrous)N-Acetylmuramyl-tetrapeptide L,D-carboxypeptidase, encoded by k141_23_36.
- N-Acetyl-D-glucosamine(anhydrous)N-Acetylmuramyl-tetrapeptide + H2O → N-Acetyl-D-glucosamine + 1,6-anhydrous-N-Acetylmuramyl-tetrapeptide in the cytosol. N-Acetyl-D-glucosamine(anhydrous)N-Acetylmuramyl-tetrapeptide beta -1,4-N-acetylglucosaminidase, encoded by k141_122_111 or k141_48_18.
- 1,6-anhydrous-N-Acetylmuramyl-tetrapeptide + H2O → L-alanine-D-glutamate-meso-2,6-diaminoheptanedioate-D-alanine + 1,6-anhydrous-N-Acetylmuramate in the cytosol. Anhydrous-N-Acetylmuramyl-tetrapeptide amidase, encoded by k141_121_215.
- 1,6-anhydrous-N-Acetylmuramyl-tetrapeptide + H2O → D-Alanine + 1,6-anhydrous-N-Acetylmuramyl-tripeptide in the cytosol. Anhydrous-N-Acetylmuramyl-tetrapeptide L,D-carboxypeptidase, encoded by k141_23_36.
- H2O + Two disacharide linked murein units, tetrapeptide corsslinked tetrapeptide (A2pm->D-ala) (middle of chain) → Two linked disacharide tetrapeptide murein units (uncrosslinked, middle of chain) in the periplasm. Murein D,D-endopeptidase (murein4px4p) (periplasm), encoded by k141_112_43 or k141_120_72 or k141_86_32.
- Two linked disacharide tetrapeptide murein units (uncrosslinked, middle of chain) → 2 N-Acetyl-D-glucosamine(anhydrous)N-Acetylmuramyl-tetrapeptide in the periplasm. Murein lytic transglycosylase (murein4p4p) (periplasm), encoded by k141_112_225 or k141_86_29 or k141_97_81.
- H2O + Two disacharide linked murein units, tripeptide crosslinked tripeptide (A2pm->A2pm) (middle of chain) → Two linked disacharide tripeptide murein units (uncrosslinked, middle of chain) in the periplasm. Murein L,D-endopeptidase (murein3px3p) (periplasm), encoded by k141_79_12 or k141_81_147 or k141_86_32.
- Two linked disacharide tripeptide murein units (uncrosslinked, middle of chain) → 2 N-Acetyl-D-glucosamine(anhydrous)N-Acetylmuramyl-tripeptide in the periplasm. Murein lytic transglycosylase (murein3p3p) (periplasm), encoded by k141_112_225 or k141_86_29 or k141_97_81.
- H2O + Two disacharide linked murein units, pentapeptide corsslinked tripeptide (A2pm->A2pm) (middle of chain) → Two linked disacharide pentapeptide and tripeptide murein units (uncrosslinked, middle of chain) in the periplasm. Murein L,D-endopeptidase (murein5px3p) (periplasm), encoded by k141_79_12 or k141_81_147 or k141_86_32.
- Two linked disacharide tetrapeptide and tripeptide murein units (uncrosslinked, middle of chain) → N-Acetyl-D-glucosamine(anhydrous)N-Acetylmuramyl-tripeptide + N-Acetyl-D-glucosamine(anhydrous)N-Acetylmuramyl-tetrapeptide in the periplasm. Murein lytic transglycosylase (murein4p3p) (periplasm), encoded by k141_112_225 or k141_86_29 or k141_97_81.

Genes: k141_23_36, k141_112_43, k141_121_215, k141_122_111, k141_48_18, k141_81_79, k141_124_39, k141_17_41, k141_86_12, k141_120_72, k141_86_32, k141_79_12, k141_81_147, k141_112_225, k141_86_29, k141_97_81, k141_78_27